# Pinene, camphor and geraniol degradation - Mycobacterium tuberculosis variant bovis BCG Tokyo 172
KEGG pathway mbt00907
Organism: Mycobacterium tuberculosis variant bovis BCG Tokyo 172 (Prokaryotes > Bacteria > Actinomycetota > Mycobacterium)
The steps and any description are KEGG's general ones. This genome's genes are matched to them by orthology.
Class: Metabolism > Metabolism of terpenoids and polyketides

Reactions:
7-Methyl-3-oxo-6-octenoyl-CoA => 5-Methylhex-4-enoyl-CoA. 7-Methyl-3-oxo-6-octenoyl-CoA + CoA <=> 5-Methylhex-4-enoyl-CoA + Acetyl-CoA (R08091, EC 2.3.1.16). Catalysed by acetyl-CoA acyltransferase: ltp1 (JTY_2802), fadA5 (JTY_3611), fadA6 (JTY_3621).
(2E)-5-Methylhexa-2,4-dienoyl-CoA => 3-Hydroxy-5-methylhex-4-enoyl-CoA. (2E)-5-Methylhexa-2,4-dienoyl-CoA + H2O <=> 3-Hydroxy-5-methylhex-4-enoyl-CoA (R08093, EC 4.2.1.17). Catalysed by enoyl-CoA hydratase: echA8 (JTY_1101), echA12 (JTY_1508), echA14 (JTY_2498), echA17 (JTY_3058); 3-hydroxyacyl-CoA dehydrogenase / enoyl-CoA hydratase / 3-hydroxybutyryl-CoA epimerase: fadB (JTY_0882).
3-Hydroxy-5-methylhex-4-enoyl-CoA => 5-Methyl-3-oxo-4-hexenoyl-CoA. 3-Hydroxy-5-methylhex-4-enoyl-CoA + NAD+ <=> 5-Methyl-3-oxo-4-hexenoyl-CoA + NADH + H+ (R08094, EC 1.1.1.35). Catalysed by 3-hydroxyacyl-CoA dehydrogenase / enoyl-CoA hydratase / 3-hydroxybutyryl-CoA epimerase: fadB.
5-Methyl-3-oxo-4-hexenoyl-CoA => 3-Methylcrotonyl-CoA. 5-Methyl-3-oxo-4-hexenoyl-CoA + CoA <=> 3-Methylcrotonyl-CoA + Acetyl-CoA (R08095, EC 2.3.1.16). Catalysed by acetyl-CoA acyltransferase: ltp1, fadA5, fadA6.
cis-2-Methyl-5-isopropylhexa-2,5-dienoyl-CoA => 3-Hydroxy-2,6-dimethyl-5-methylene-heptanoyl-CoA. cis-2-Methyl-5-isopropylhexa-2,5-dienoyl-CoA + H2O <=> 3-Hydroxy-2,6-dimethyl-5-methylene-heptanoyl-CoA (R06411, EC 4.2.1.17). Catalysed by enoyl-CoA hydratase: echA8, echA12, echA14, echA17; 3-hydroxyacyl-CoA dehydrogenase / enoyl-CoA hydratase / 3-hydroxybutyryl-CoA epimerase: fadB.
trans-2-Methyl-5-isopropylhexa-2,5-dienoyl-CoA => 3-Hydroxy-2,6-dimethyl-5-methylene-heptanoyl-CoA. trans-2-Methyl-5-isopropylhexa-2,5-dienoyl-CoA + H2O <=> 3-Hydroxy-2,6-dimethyl-5-methylene-heptanoyl-CoA (R06412, EC 4.2.1.17). Catalysed by enoyl-CoA hydratase: echA8, echA12, echA14, echA17; 3-hydroxyacyl-CoA dehydrogenase / enoyl-CoA hydratase / 3-hydroxybutyryl-CoA epimerase: fadB.
Links (R)-(+)-Citronellal and Citronellate. (R)-(+)-Citronellal + NAD+ + H2O <=> Citronellate + NADH + H+ (R08087, EC 1.2.1.-). Catalysed by citronellol/citronellal dehydrogenase: JTY_3247.
Links (S)-(-)-Citronellal and Citronellate. (S)-(-)-Citronellal + NAD+ + H2O <=> Citronellate + NADH + H+ (R08096, EC 1.2.1.-). Catalysed by citronellol/citronellal dehydrogenase: JTY_3247.
Links beta-Citronellol and (R)-(+)-Citronellal. beta-Citronellol + NAD+ <=> (R)-(+)-Citronellal + NADH + H+ (R10125, EC 1.1.1.-). Catalysed by citronellol/citronellal dehydrogenase: JTY_3247.
Links (-)-Citronellol and (S)-(-)-Citronellal. (-)-Citronellol + NAD+ <=> (S)-(-)-Citronellal + NADH + H+ (R10126, EC 1.1.1.-). Catalysed by citronellol/citronellal dehydrogenase: JTY_3247.
